# Methane metabolism - Mycobacterium tuberculosis BT2
KEGG pathway mtuu00680
Organism: Mycobacterium tuberculosis BT2 (Prokaryotes > Bacteria > Actinomycetota > Mycobacterium)
The steps and any description are KEGG's general ones. This genome's genes are matched to them by orthology.
Class: Metabolism > Energy metabolism

Methane is metabolized principally by methanotrophs and methanogens in the global carbon cycle. Methanotrophs consume methane as the only source of carbon, while methanogens produce methane as a metabolic byproduct. Methylotrophs, which are microorganisms that can obtain energy for growth by oxidizing one-carbon compounds, such as methanol and methane, are situated between methanotrophs and methanogens. Methanogens can obtain energy for growth by converting a limited number of substrates to methane under anaerobic conditions. Three types of methanogenic pathways are known: CO2 to methane, methanol to methane, and acetate to methane. Methanogens use 2-mercaptoethanesulfonate (CoM; coenzyme M) as the terminal methyl carrier in methanogenesis and have four enzymes for CoM biosynthesis. Coenzyme B-Coenzyme M heterodisulfide reductase (Hdr), requiring for the final reaction steps of methanogenic pathway, is divided into two types: cytoplasmic HdrABC in most methanogens and membrane-bound HdrED in Methanosarcina species. In methanotrophs and methyltrophs methane is oxidized to form formaldehyde, which is at the diverging point for further oxidation to CO2 for energy source and assimilation for biosynthesis. There are three pathways that convert formaldehyde to C2 or C3 compounds: serine pathway, ribulose monophosphate pathway, and xylulose monophosphate pathway. The first two pathways are found in prokaryotes and the third is found in yeast. As a special case of methylotrophs, various amines can be used as carbon sources in trimethylamine metabolism.

## Serine biosynthesis, glycerate-3P => serine (module M00020, complete in this genome)
Step 1: 3-Phospho-D-glycerate => 3-Phosphonooxypyruvate. 3-Phospho-D-glycerate + NAD+ <=> 3-Phosphonooxypyruvate + NADH + H+ (R01513, EC 1.1.1.95). Catalysed by D-3-phosphoglycerate dehydrogenase / 2-oxoglutarate reductase: serA1 (HKBT2_3151), serA2 (HKBT2_0765).
Step 2: 3-Phosphonooxypyruvate => O-Phospho-L-serine. O-Phospho-L-serine + 2-Oxoglutarate <=> 3-Phosphonooxypyruvate + L-Glutamate (R04173, EC 2.6.1.52). Catalysed by phosphoserine aminotransferase: serC (HKBT2_0928).
Step 3: O-Phospho-L-serine => L-Serine. O-Phospho-L-serine + H2O <=> L-Serine + Orthophosphate (R00582, EC 3.1.3.3). Catalysed by phosphoserine phosphatase: serB2 (HKBT2_3202).

## F420 biosynthesis, archaea (module M00378, partly present)
Step 1: 5-Amino-6-(1-D-ribitylamino)uracil => 5-Amino-5-(4-hydroxybenzyl)-6-(D-ribitylimino)-5,6-dihydrouracil. 5-Amino-6-(1-D-ribitylamino)uracil + L-Tyrosine + S-Adenosyl-L-methionine <=> 5-Amino-5-(4-hydroxybenzyl)-6-(D-ribitylimino)-5,6-dihydrouracil + Iminoglycine + L-Methionine + 5'-Deoxyadenosine (R12161, EC 2.5.1.147). Catalysed by FO synthase: fbiC (HKBT2_1256).
Step 2: 5-Amino-5-(4-hydroxybenzyl)-6-(D-ribitylimino)-5,6-dihydrouracil => 7,8-Didemethyl-8-hydroxy-5-deazariboflavin. 5-Amino-5-(4-hydroxybenzyl)-6-(D-ribitylimino)-5,6-dihydrouracil + S-Adenosyl-L-methionine <=> 7,8-Didemethyl-8-hydroxy-5-deazariboflavin + Ammonia + L-Methionine + 5'-Deoxyadenosine (R12162, EC 4.3.1.32). Catalysed by FO synthase: fbiC.
Step 3: New starting compound: (2S)-2-Phospholactate => (2S)-Lactyl-2-diphospho-5'-guanosine. (2S)-2-Phospholactate + GTP <=> (2S)-Lactyl-2-diphospho-5'-guanosine + Diphosphate (R09397, EC 2.7.7.68). Catalysed by 2-phospho-L-lactate/phosphoenolpyruvate guanylyltransferase: HKBT2_3138.
Step 4: (2S)-Lactyl-2-diphospho-5'-guanosine + 7,8-Didemethyl-8-hydroxy-5-deazariboflavin => Coenzyme F420-0. 7,8-Didemethyl-8-hydroxy-5-deazariboflavin + (2S)-Lactyl-2-diphospho-5'-guanosine <=> Coenzyme F420-0 + GMP (R09398, EC 2.7.8.28). Catalysed by LPPG:FO 2-phospho-L-lactate transferase: fbiA (HKBT2_3444).
Step 5: Coenzyme F420-0 => Coenzyme F420-1. Coenzyme F420-0 + GTP + L-Glutamate <=> Coenzyme F420-1 + GDP + Orthophosphate (R09399, EC 6.3.2.31). Catalysed by dehydro coenzyme F420 reductase / coenzyme F420-0:L-glutamate ligase / coenzyme F420-1:gamma-L-glutamate ligase: fbiB (HKBT2_3445).
Step 6: Coenzyme F420-1 => Coenzyme F420. Coenzyme F420-1 + GTP + L-Glutamate <=> Coenzyme F420 + GDP + Orthophosphate (R09400, EC 6.3.2.34). Catalysed by dehydro coenzyme F420 reductase / coenzyme F420-0:L-glutamate ligase / coenzyme F420-1:gamma-L-glutamate ligase: fbiB.

## Formaldehyde assimilation, ribulose monophosphate pathway (module M00345, partly present)
Step 1: D-Ribulose 5-phosphate + Formaldehyde => D-arabino-Hex-3-ulose 6-phosphate. Reaction R05338. No gene is listed for this step.
Step 2: D-arabino-Hex-3-ulose 6-phosphate => D-Fructose 6-phosphate. Reaction R05339. No gene is listed for this step.
Step 3: D-Fructose 6-phosphate => D-Fructose 1,6-bisphosphate. ATP + D-Fructose 6-phosphate <=> ADP + D-Fructose 1,6-bisphosphate (R00756, EC 2.7.1.11). Catalysed by 6-phosphofructokinase 2: pfkB (HKBT2_2143); ATP-dependent phosphofructokinase / diphosphate-dependent phosphofructokinase: pfkA (HKBT2_3167).
Step 4: D-Fructose 1,6-bisphosphate <=> D-Glyceraldehyde 3-phosphate. D-Fructose 1,6-bisphosphate <=> Glycerone phosphate + D-Glyceraldehyde 3-phosphate (R01068, EC 4.1.2.13). Catalysed by fructose-bisphosphate aldolase, class II: fba (HKBT2_0379).

## Further reactions
* Glycine => L-Serine. 5,10-Methylenetetrahydrofolate + Glycine + H2O <=> Tetrahydrofolate + L-Serine (R00945, EC 2.1.2.1). Catalysed by glycine hydroxymethyltransferase: glyA (HKBT2_1164), glyA2 (HKBT2_0077).
* 2-Phospho-D-glycerate <=> Phosphoenolpyruvate. 2-Phospho-D-glycerate <=> Phosphoenolpyruvate + H2O (R00658, EC 4.2.1.11). Catalysed by enolase 1/2/3: HKBT2_1080.
* Oxaloacetate => (S)-Malate. (S)-Malate + NAD+ <=> Oxaloacetate + NADH + H+ (R00342, EC 1.1.1.37). Catalysed by malate dehydrogenase: mdh (HKBT2_1324).
* Acetate <=> Acetyl phosphate. ATP + Acetate <=> ADP + Acetyl phosphate (R00315, EC 2.7.2.1). Catalysed by acetate kinase: ackA (HKBT2_0425).
* Acetyl phosphate <=> Acetyl-CoA. Acetyl-CoA + Orthophosphate <=> CoA + Acetyl phosphate (R00230, EC 2.3.1.8). Catalysed by phosphate acetyltransferase: HKBT2_0424.
* Acetate <=> Acetyl-CoA. ATP + Acetate + CoA <=> AMP + Diphosphate + Acetyl-CoA (R00235, EC 6.2.1.1). Catalysed by acetyl-CoA synthetase: acs (HKBT2_3879).
* (2R)-3-Sulfolactate => 3-Sulfopyruvate. (2R)-3-Sulfolactate + NAD+ <=> 3-Sulfopyruvate + NADH + H+ (R07136, EC 1.1.1.37). Catalysed by malate dehydrogenase: mdh.
* D-Fructose 1,6-bisphosphate => D-Fructose 6-phosphate. D-Fructose 1,6-bisphosphate + H2O <=> D-Fructose 6-phosphate + Orthophosphate (R00762, EC 3.1.3.11). Catalysed by fructose-1,6-bisphosphatase II: glpX (HKBT2_1171).
* L-Serine => 5,10-Methylenetetrahydromethanopterin. L-Serine + 5,6,7,8-Tetrahydromethanopterin <=> 5,10-Methylenetetrahydromethanopterin + Glycine + H2O (R09099, EC 2.1.2.1). Catalysed by glycine hydroxymethyltransferase: glyA, glyA2.
* 2-Phospho-D-glycerate <=> 3-Phospho-D-glycerate (R01518, EC 5.4.2.11). Catalysed by 2,3-bisphosphoglycerate-dependent phosphoglycerate mutase: gpm1 (HKBT2_0509).
* Phosphoenolpyruvate => Enolpyruvoyl-2-diphospho-5'-guanosine. Phosphoenolpyruvate + GTP <=> Enolpyruvoyl-2-diphospho-5'-guanosine + Diphosphate (R12646, EC 2.7.7.105). Catalysed by 2-phospho-L-lactate/phosphoenolpyruvate guanylyltransferase: HKBT2_3138.
* Enolpyruvoyl-2-diphospho-5'-guanosine + 7,8-Didemethyl-8-hydroxy-5-deazariboflavin => Dehydro coenzyme F420-0. Enolpyruvoyl-2-diphospho-5'-guanosine + 7,8-Didemethyl-8-hydroxy-5-deazariboflavin <=> GMP + Dehydro coenzyme F420-0 (R12648, EC 2.7.8.28). Catalysed by LPPG:FO 2-phospho-L-lactate transferase: fbiA.
* Dehydro coenzyme F420-0 => Coenzyme F420-0. Coenzyme F420-0 + FMN <=> Dehydro coenzyme F420-0 + Reduced FMN (R12720, EC 1.3.8.17). Catalysed by dehydro coenzyme F420 reductase / coenzyme F420-0:L-glutamate ligase / coenzyme F420-1:gamma-L-glutamate ligase: fbiB.
* S-(Hydroxymethyl)glutathione => S-Formylglutathione. S-(Hydroxymethyl)glutathione + NAD+ <=> S-Formylglutathione + NADH + H+ (R06983, EC 1.1.1.284). Catalysed by S-(hydroxymethyl)glutathione dehydrogenase / alcohol dehydrogenase: adhB (HKBT2_0801).

## Compounds on the reference map, across all species
CO2; Pyruvate; Acetyl-CoA; Acetate; Oxaloacetate; Glycine; Glyoxylate; Formate; L-Serine; Formaldehyde; Phosphoenolpyruvate; L-Tyrosine; D-Fructose 6-phosphate; Tetrahydrofolate; Glycerone phosphate; D-Glyceraldehyde 3-phosphate; Methanol; 5,10-Methylenetetrahydrofolate; (S)-Malate; Hydroxypyruvate; Glycerone; 3-Phospho-D-glycerate; D-Ribulose 5-phosphate; Methylamine; Acetyl phosphate; D-Xylulose 5-phosphate; CO; D-Glycerate; 2-Oxoadipate; D-Fructose 1,6-bisphosphate; Tyramine; Dimethylamine; Trimethylamine; Sulfoacetaldehyde; 2-Phospho-D-glycerate; Methanofuran; Coenzyme F420; Formylmethanofuran; O-Phospho-L-serine; S-Formylglutathione; N-Methyl-L-glutamate; Reduced coenzyme F420; Trimethylamine N-oxide; 5,6,7,8-Tetrahydromethanopterin; 5-Formyl-5,6,7,8-tetrahydromethanopterin; Methane; 3-Phosphonooxypyruvate; Coenzyme M; 2-(Methylthio)ethanesulfonate; 5,10-Methenyltetrahydromethanopterin; L-Malyl-CoA; 5,10-Methylenetetrahydromethanopterin; 5-Methyl-5,6,7,8-tetrahydromethanopterin; Coenzyme B; 5-Amino-6-(1-D-ribitylamino)uracil; Coenzyme M 7-mercaptoheptanoylthreonine-phosphate heterodisulfide; 3-Sulfopyruvate; D-arabino-Hex-3-ulose 6-phosphate; (2R)-O-Phospho-3-sulfolactate; (2R)-3-Sulfolactate; S-(Hydroxymethyl)glutathione; (R)-(Homo)2-citrate; 2-Oxopimelate; 2-Oxosuberate; 7-Oxoheptanoic acid; 7-Mercaptoheptanoic acid; 7-Mercaptoheptanoylthreonine; (-)-threo-Iso(homo)2-citrate; (R)-(Homo)3-citrate; (-)-threo-Iso(homo)3-citrate; 5-Methyl-H4SPT; Tetrahydrosarcinapterin; Coenzyme F420-3; Coenzyme F420-1; Coenzyme F420-0; 7,8-Didemethyl-8-hydroxy-5-deazariboflavin; (2S)-Lactyl-2-diphospho-5'-guanosine; (2S)-2-Phospholactate; cis-(Homo)2-aconitate; cis-(Homo)3-aconitate; gamma-Glutamyltyramine; (5-Formylfuran-3-yl)methyl phosphate; [5-(Aminomethyl)furan-3-yl]methyl phosphate; [5-(Aminomethyl)furan-3-yl]methyl diphosphate; (4-{4-[2-(gamma-L-Glutamylamino)ethyl]phenoxymethyl}furan-2-yl)methanamine; 5-Amino-5-(4-hydroxybenzyl)-6-(D-ribitylimino)-5,6-dihydrouracil; Dehydro coenzyme F420-0; Enolpyruvoyl-2-diphospho-5'-guanosine

## Modules complete in this genome
* Serine biosynthesis, glycerate-3P => serine (M00020)

## Related pathways
* Glycolysis / Gluconeogenesis; Pentose phosphate pathway; Glycine, serine and threonine metabolism; Lysine biosynthesis; Glyoxylate and dicarboxylate metabolism; Other carbon fixation pathways; Riboflavin metabolism; Folate biosynthesis; Nitrogen metabolism; Sulfur metabolism
